Biosynthesis of siderophore group nonribosomal peptides - Burkholderia pseudomallei MSHR346
KEGG pathway bpr01053
Organism: Burkholderia pseudomallei MSHR346 (Prokaryotes > Bacteria > Betaproteobacteria > Burkholderia)
The steps and any description are KEGG's general ones. This genome's genes are matched to them by orthology.
Class: Metabolism > Metabolism of terpenoids and polyketides

Reactions
- Chorismate <=> Isochorismate (R01717, EC 5.4.4.2). Catalysed by salicylate biosynthesis isochorismate synthase: GBP346_B0058.
- Isochorismate => Salicylate. Isochorismate <=> Salicylate + Pyruvate (R06602, EC 4.2.99.21). Catalysed by isochorismate pyruvate lyase: pchB (GBP346_B0059).

Other genes on the map
- GBP346_B0061: (2,3-dihydroxybenzoyl)adenylate synthase [K12238; EC 6.2.1.61]
- GBP346_B0063: phenyloxazoline synthase MbtB [K12239; EC 6.2.1.69]
- GBP346_B0064: phenyloxazoline synthase MbtB [K12240; EC 6.2.1.69]
- GBP346_B0065: pyochelin biosynthetic protein [K12241]
